One subsystem of SRR9205720.asm1 (Gibbons-Lab/2021_microbiome_course_data), a genome-scale metabolic model of an organism or community that the file does not name: 226 reactions and 84 genes (part 1 of 2).
The model file names no subsystems; reactions are grouped by the subsystem or pathway that their identifiers have in BiGG, VMH, KEGG or MetaCyc, so a group may be only a fragment of its pathway.

1. 1,2 diacylglycerol transport via flipping (periplasm to cytoplasm, n-C12:0)
   1,2-Diacyl-sn-glycerol (didodecanoyl, n-C12:0) [periplasm] -> 1,2-Diacyl-sn-glycerol (didodecanoyl, n-C12:0) [cytosol]
   MetaNetX MNXR94675

2. 1,2 diacylglycerol transport via flipping (periplasm to cytoplasm, n-C14:0)
   1,2-Diacyl-sn-glycerol (ditetradecanoyl, n-C14:0) [periplasm] -> 1,2-Diacyl-sn-glycerol (ditetradecanoyl, n-C14:0) [cytosol]
   MetaNetX MNXR94676

3. 1,2 diacylglycerol transport via flipping (periplasm to cytoplasm, n-C14:1)
   1,2-Diacyl-sn-glycerol (ditetradec-7-enoyl, n-C14:1) [periplasm] -> 1,2-Diacyl-sn-glycerol (ditetradec-7-enoyl, n-C14:1) [cytosol]
   MetaNetX MNXR94677

4. 1,2 diacylglycerol transport via flipping (periplasm to cytoplasm, n-C16:0)
   1,2-Diacyl-sn-glycerol (dihexadecanoyl, n-C16:0) [periplasm] -> 1,2-Diacyl-sn-glycerol (dihexadecanoyl, n-C16:0) [cytosol]
   MetaNetX MNXR94678

5. 1,2 diacylglycerol transport via flipping (periplasm to cytoplasm, n-C16:1)
   1,2-Diacyl-sn-glycerol (dihexadec-9-enoyl, n-C16:1) [periplasm] -> 1,2-Diacyl-sn-glycerol (dihexadec-9-enoyl, n-C16:1) [cytosol]
   MetaNetX MNXR94679

6. 1,2 diacylglycerol transport via flipping (periplasm to cytoplasm, n-C18:0)
   1,2-Diacyl-sn-glycerol (dioctadecanoyl, n-C18:0) [periplasm] -> 1,2-Diacyl-sn-glycerol (dioctadecanoyl, n-C18:0) [cytosol]
   MetaNetX MNXR94680

7. 1,2 diacylglycerol transport via flipping (periplasm to cytoplasm, n-C18:1)
   1,2-Diacyl-sn-glycerol (dioctadec-11-enoyl, n-C18:1) [periplasm] -> 1,2-Diacyl-sn-glycerol (dioctadec-11-enoyl, n-C18:1) [cytosol]
   MetaNetX MNXR94681

8. (R)-Propane-1,2-diol facilitated transport (periplasm)
   (R)-Propane-1,2-diol [periplasm] <-> (R)-Propane-1,2-diol [cytosol]
   Genes: k141_13_58
   MetaNetX MNXR94683

9. (S)-Propane-1,2-diol facilitated transport (periplasm)
   (S)-Propane-1,2-diol [periplasm] <-> (S)-Propane-1,2-diol [cytosol]
   Genes: k141_13_58
   MetaNetX MNXR94684

10. 1,4-alpha-D-glucan transport via ABC system (periplasm)
   1,4-alpha-D-glucan [periplasm] + ATP [cytosol] + H2O [cytosol] -> 1,4-alpha-D-glucan [cytosol] + ADP [cytosol] + H+ [cytosol] + Phosphate [cytosol]
   Genes: k141_41_158 or k141_44_19
   MetaNetX MNXR94693

11. 2 5 diketo D gluconate transport via proton symport  reversible  periplasm
   2,5-diketo-D-gluconate [periplasm] + H+ [periplasm] -> 2,5-diketo-D-gluconate [cytosol] + H+ [cytosol]

12. 2-Acyl-sn-glycero-3-phosphoethanolamine (n-C12:0) transporter via facilitated diffusion (periplasm)
   2-Acyl-sn-glycero-3-phosphoethanolamine (n-C12:0) [periplasm] -> 2-Acyl-sn-glycero-3-phosphoethanolamine (n-C12:0) [cytosol]
   MetaNetX MNXR94750

13. 2-Acyl-sn-glycero-3-phosphoethanolamine (n-C14:0) transporter via facilitated diffusion (periplasm)
   2-Acyl-sn-glycero-3-phosphoethanolamine (n-C14:0) [periplasm] -> 2-Acyl-sn-glycero-3-phosphoethanolamine (n-C14:0) [cytosol]
   MetaNetX MNXR94751

14. 2-Acyl-sn-glycero-3-phosphoethanolamine (n-C14:1) transporter via facilitated diffusion (periplasm)
   2-Acyl-sn-glycero-3-phosphoethanolamine (n-C14:1) [periplasm] -> 2-Acyl-sn-glycero-3-phosphoethanolamine (n-C14:1) [cytosol]
   MetaNetX MNXR94752

15. 2-Acyl-sn-glycero-3-phosphoethanolamine (n-C16:1) transporter via facilitated diffusion (periplasm)
   2-Acyl-sn-glycero-3-phosphoethanolamine (n-C16:1) [periplasm] -> 2-Acyl-sn-glycero-3-phosphoethanolamine (n-C16:1) [cytosol]
   MetaNetX MNXR94754

16. 2-Acyl-sn-glycero-3-phosphoethanolamine (n-C18:0) transporter via facilitated diffusion (periplasm)
   2-Acyl-sn-glycero-3-phosphoethanolamine (n-C18:0) [periplasm] -> 2-Acyl-sn-glycero-3-phosphoethanolamine (n-C18:0) [cytosol]
   MetaNetX MNXR94755

17. 2-Acyl-sn-glycero-3-phosphoethanolamine (n-C18:1) transporter via facilitated diffusion (periplasm)
   2-Acyl-sn-glycero-3-phosphoethanolamine (n-C18:1) [periplasm] -> 2-Acyl-sn-glycero-3-phosphoethanolamine (n-C18:1) [cytosol]
   MetaNetX MNXR94756

18. 2-Acyl-sn-glycero-3-phosphoglycerol (n-C12:0) transporter via facilitated diffusion (periplasm)
   2-Acyl-sn-glycero-3-phosphoglycerol (n-C12:0) [periplasm] -> 2-Acyl-sn-glycero-3-phosphoglycerol (n-C12:0) [cytosol]
   MetaNetX MNXR94764

19. 2-Acyl-sn-glycero-3-phosphoglycerol (n-C14:1) transporter via facilitated diffusion (periplasm)
   2-Acyl-sn-glycero-3-phosphoglycerol (n-C14:1) [periplasm] -> 2-Acyl-sn-glycero-3-phosphoglycerol (n-C14:1) [cytosol]
   MetaNetX MNXR94766

20. 2-Acyl-sn-glycero-3-phosphoglycerol (n-C16:0) transporter via facilitated diffusion (periplasm)
   2-Acyl-sn-glycero-3-phosphoglycerol (n-C16:0) [periplasm] -> 2-Acyl-sn-glycero-3-phosphoglycerol (n-C16:0) [cytosol]
   MetaNetX MNXR94767

21. 2-Acyl-sn-glycero-3-phosphoglycerol (n-C16:1) transporter via facilitated diffusion (periplasm)
   2-Acyl-sn-glycero-3-phosphoglycerol (n-C16:1) [periplasm] -> 2-Acyl-sn-glycero-3-phosphoglycerol (n-C16:1) [cytosol]
   MetaNetX MNXR94768

22. 2-Acyl-sn-glycero-3-phosphoglycerol (n-C18:1) transporter via facilitated diffusion (periplasm)
   2-Acyl-sn-glycero-3-phosphoglycerol (n-C18:1) [periplasm] -> 2-Acyl-sn-glycero-3-phosphoglycerol (n-C18:1) [cytosol]
   MetaNetX MNXR94770

23. 2 ketogluconate transporter
   2-Dehydro-D-gluconate [periplasm] + H+ [periplasm] -> 2-Dehydro-D-gluconate [cytosol] + H+ [cytosol]
   MetaNetX MNXR94790

24. 4 Oxopentanoate transport via Na symport
   4 Oxopentanoate [periplasm] + Sodium [periplasm] -> 4 Oxopentanoate [cytosol] + Sodium [cytosol]

25. Acetaldehyde reversible transport (periplasm)
   Acetaldehyde [periplasm] <-> Acetaldehyde [cytosol]
   Genes: none (spontaneous)
   MetaNetX MNXR95212

26. N-Acetyl-D-glucosamine transport via PEP:Pyr PTS  (periplasm)
   N-Acetyl-D-glucosamine [periplasm] + Phosphoenolpyruvate [cytosol] -> N-Acetyl-D-glucosamine 6-phosphate [cytosol] + Pyruvate [cytosol]
   Genes: k141_69_255
   MetaNetX MNXR95253

27. Adenine transport via proton symport (reversible) (periplasm)
   Adenine [periplasm] + H+ [periplasm] -> Adenine [cytosol] + H+ [cytosol]
   Genes: k141_31_70
   Rhea 28719, 28720; MetaNetX MNXR95446

28. Adenosine transport in via proton symport (periplasm)
   Adenosine [periplasm] + H+ [periplasm] -> Adenosine [cytosol] + H+ [cytosol]
   Genes: k141_60_132
   Rhea 29987, 29988; MetaNetX MNXR95461

29. AEP transport via ABC system periplasm
   2-Aminoethylphosphonate [periplasm] + ATP [cytosol] + H2O [cytosol] -> 2-Aminoethylphosphonate [cytosol] + ADP [cytosol] + H+ [cytosol] + Phosphate [cytosol]
   Genes: k141_106_20
   Rhea 32775, 32776; MetaNetX MNXR95498

30. D-alanyl-D-alanine (DalaDala) transport via ABC system (periplasm)
   D-Alanyl-D-alanine [periplasm] + ATP [cytosol] + H2O [cytosol] -> ADP [cytosol] + D-Alanyl-D-alanine [cytosol] + H+ [cytosol] + Phosphate [cytosol]
   Genes: k141_106_20
   MetaNetX MNXR95677

31. L-alanine transport via ABC system (periplasm)
   L-Alanine [periplasm] + ATP [cytosol] + H2O [cytosol] -> ADP [cytosol] + L-Alanine [cytosol] + H+ [cytosol] + Phosphate [cytosol]
   Genes: k141_24_136 or k141_28_306 or (k141_28_306 and k141_69_158)
   MetaNetX MNXR95703

32. L-alanine transport in via proton symport (periplasm)
   L-Alanine [periplasm] + H+ [periplasm] -> L-Alanine [cytosol] + H+ [cytosol]
   Genes: k141_60_60
   Rhea 29443, 29444; MetaNetX MNXR95704

33. L-alanine transport in via sodium symport (periplasm)
   L-Alanine [periplasm] + Sodium [periplasm] -> L-Alanine [cytosol] + Sodium [cytosol]
   Genes: k141_31_67
   Rhea 29283, 29284; MetaNetX MNXR95692

34. Ampicilin transport  periplasm
   Ampicillin [periplasm] -> Ampicillin [cytosol]

35. L-arginine transport via ABC system (periplasm), EC 3.6.3.21
   L-Arginine [periplasm] + ATP [cytosol] + H2O [cytosol] -> ADP [cytosol] + L-Arginine [cytosol] + H+ [cytosol] + Phosphate [cytosol]
   Genes: k141_107_61 or k141_41_144
   Rhea 29879, 29880; MetaNetX MNXR95952

36. L-aspartate transport via ABC system (periplasm), EC 3.6.3.21
   L-Aspartate [periplasm] + ATP [cytosol] + H2O [cytosol] -> ADP [cytosol] + L-Aspartate [cytosol] + H+ [cytosol] + Phosphate [cytosol]
   Genes: k141_107_61 or k141_28_304 or k141_41_21
   Rhea 29039, 29040; MetaNetX MNXR96103

37. L-aspartate uptake via facillitated diffusion
   L-Aspartate [periplasm] <-> L-Aspartate [cytosol]
   Genes: k141_78_110

38. Succinate:aspartate antiporter (periplasm)
   L-Aspartate [periplasm] + Succinate [cytosol] <-> L-Aspartate [cytosol] + Succinate [periplasm]
   Genes: k141_4_411
   Rhea 29343, 29344; MetaNetX MNXR104611

39. Succinate transport via diffusion in (periplasm)
   Succinate [periplasm] <-> Succinate [cytosol]
   Genes: k141_78_110

40. Succinate:fumarate antiporter (periplasm)
   Fumarate [periplasm] + Succinate [cytosol] <-> Fumarate [cytosol] + Succinate [periplasm]
   Genes: k141_4_411
   Rhea 29323, 29324; MetaNetX MNXR104633

41. Fumarate transport via diffusion in (periplasm)
   Fumarate [periplasm] <-> Fumarate [cytosol]
   Genes: k141_78_110

42. Succintate transport via proton symport (3 H) (periplasm)
   3 H+ [periplasm] + Succinate [periplasm] -> 3 H+ [cytosol] + Succinate [cytosol]
   Genes: k141_4_411
   MetaNetX MNXR104621

43. Succinate:malate antiporter (periplasm)
   L-Malate [periplasm] + Succinate [cytosol] <-> L-Malate [cytosol] + Succinate [periplasm]
   Genes: k141_4_411
   Rhea 29327, 29328; MetaNetX MNXR97456

44. Succinate:D-tartrate antiporter (periplasm)
   Succinate [cytosol] + D-tartrate [periplasm] <-> Succinate [periplasm] + D-tartrate [cytosol]
   Genes: k141_4_411
   Rhea 34763, 34764; MetaNetX MNXR104642

45. D Tartrate facilitated transport periplasm
   D-tartrate [periplasm] <-> D-tartrate [cytosol]
   Genes: k141_69_93
   Rhea 35199, 35200; MetaNetX MNXR104722

46. L-asparate transport via proton symport (3 H) (periplasm)
   L-Aspartate [periplasm] + 3 H+ [periplasm] -> L-Aspartate [cytosol] + 3 H+ [cytosol]
   Genes: k141_4_411
   MetaNetX MNXR96105

47. L-aspartate transport in via proton symport (periplasm)
   L-Aspartate [periplasm] + H+ [periplasm] -> L-Aspartate [cytosol] + H+ [cytosol]
   Genes: k141_103_349
   MetaNetX MNXR96106

48. Bicarbonate transport via ABC system (periplasm)
   ATP [cytosol] + H2O [cytosol] + Bicarbonate [periplasm] -> ADP [cytosol] + H+ [cytosol] + Bicarbonate [cytosol] + Phosphate [cytosol]
   Genes: k141_92_1
   MetaNetX MNXR96227

49. Calcium transport via ABC system (periplasm), EC 3.6.3.8
   ATP [cytosol] + Calcium [periplasm] + H2O [cytosol] -> ADP [cytosol] + Calcium [cytosol] + H+ [cytosol] + Phosphate [cytosol]
   Genes: k141_107_91 or k141_98_73
   Rhea 18105, 18106; MetaNetX MNXR96434

50. L-Cysteinylglycine (Cys-Gly) transport via ABC system (periplasm)
   ATP [cytosol] + Cys Gly [periplasm] + H2O [cytosol] -> ADP [cytosol] + Cys Gly [cytosol] + H+ [cytosol] + Phosphate [cytosol]
   Genes: k141_106_20
   MetaNetX MNXR96656

51. Choline transport via ABC system (periplasm)
   ATP [cytosol] + Choline [periplasm] + H2O [cytosol] -> ADP [cytosol] + Choline [cytosol] + H+ [cytosol] + Phosphate [cytosol]
   Genes: k141_42_7 or (k141_42_6 and k141_42_7)
   Rhea 38715, 38716; MetaNetX MNXR96691

52. Chloramphenicol transport via diffusion  periplasm to cytosol
   Chloramphenicol [periplasm] -> Chloramphenicol [cytosol]

53. CO2 transporter via diffusion (periplasm)
   CO2 [periplasm] <-> CO2 [cytosol]
   Genes: none (spontaneous)
   MetaNetX MNXR96810

54. L-carnitine transport via ABC system (periplasm)
   ATP [cytosol] + L-Carnitine [periplasm] + H2O [cytosol] -> ADP [cytosol] + L-Carnitine [cytosol] + H+ [cytosol] + Phosphate [cytosol]
   Genes: k141_42_7 or (k141_42_6 and k141_42_7)
   Rhea 38719, 38720; MetaNetX MNXR96905

55. Crotonobetaine transport via ABC system (periplasm)
   ATP [cytosol] + Crotonobetaine [periplasm] + H2O [cytosol] -> ADP [cytosol] + Crotonobetaine [cytosol] + H+ [cytosol] + Phosphate [cytosol]
   Genes: k141_42_6 and k141_42_7
   MetaNetX MNXR96938

56. Cronobetaine outward transport (H+ antiport)
   Crotonobetaine [periplasm] + H+ [periplasm] <-> Crotonobetaine [cytosol] + H+ [cytosol]
   MetaNetX MNXR96939

57. Copper transport via ABC system (periplasm), EC 3.6.3.4
   ATP [cytosol] + Copper [periplasm] + H2O [cytosol] -> ADP [cytosol] + Copper [cytosol] + H+ [cytosol] + Phosphate [cytosol]
   Genes: k141_103_265 or k141_78_24
   Rhea 10376, 10377; MetaNetX MNXR96952

58. Cytidine transport in via proton symport (periplasm)
   Cytidine [periplasm] + H+ [periplasm] -> Cytidine [cytosol] + H+ [cytosol]
   Genes: k141_60_132
   Rhea 29983, 29984; MetaNetX MNXR97044

59. Co transport via diffusion (periplasm to cytosol)
   Carbon monoxide [periplasm] <-> Carbon monoxide [cytosol]
   Genes: none (spontaneous)
   MetaNetX MNXR96863

60. Deoxyadenosine transport in via proton symport (periplasm)
   Deoxyadenosine [periplasm] + H+ [periplasm] -> Deoxyadenosine [cytosol] + H+ [cytosol]
   Genes: k141_60_132
   Rhea 29979, 29980; MetaNetX MNXR97080

61. D-alanine transport via ABC peptide transporter
   D-Alanine [periplasm] + ATP [cytosol] + H2O [cytosol] -> ADP [cytosol] + D-Alanine [cytosol] + H+ [cytosol] + Phosphate [cytosol]
   Genes: k141_113_83

62. Deoxycytidine transport in via proton symport (periplasm)
   Deoxycytidine [periplasm] + H+ [periplasm] -> Deoxycytidine [cytosol] + H+ [cytosol]
   Genes: k141_60_132
   Rhea 29975, 29976; MetaNetX MNXR97209

63. Deoxyguanosine transport in via proton symport (periplasm)
   Deoxyguanosine [periplasm] + H+ [periplasm] -> Deoxyguanosine [cytosol] + H+ [cytosol]
   Genes: k141_60_132
   MetaNetX MNXR97325

64. Deoxyinosine transport in via proton symport (periplasm)
   Deoxyinosine [periplasm] + H+ [periplasm] -> Deoxyinosine [cytosol] + H+ [cytosol]
   Genes: k141_60_132
   Rhea 29971, 29972; MetaNetX MNXR97465

65. Deoxy D ribose transport via proton symport periplasm
   Deoxyribose [periplasm] + H+ [periplasm] -> Deoxyribose [cytosol] + H+ [cytosol]
   Genes: k141_69_18
   MetaNetX MNXR97784

66. Deoxyuridine transport in via proton symport (periplasm)
   Deoxyuridine [periplasm] + H+ [periplasm] -> Deoxyuridine [cytosol] + H+ [cytosol]
   Genes: k141_60_132
   Rhea 29967, 29968; MetaNetX MNXR97820

67. 1-deoxy-d-xyluose transport
   1-deoxy-D-xylulose [periplasm] + H+ [periplasm] -> 1-deoxy-D-xylulose [cytosol] + H+ [cytosol]
   MetaNetX MNXR97834

68. D-lactate transport via proton symport (periplasm)
   H+ [periplasm] + D-Lactate [periplasm] -> H+ [cytosol] + D-Lactate [cytosol]
   Genes: k141_41_108
   MetaNetX MNXR97838

69. Ethanol reversible transport via diffusion (periplasm)
   Ethanol [periplasm] <-> Ethanol [cytosol]
   Genes: none (spontaneous)
   Rhea 35267, 35268; MetaNetX MNXR97980

70. Fatty-acid--CoA ligase (butanoate transport via vectoral Co-A coupling)
   ATP [cytosol] + Butyrate (n-C4:0) [periplasm] + CoA [cytosol] + H+ [periplasm] -> AMP [cytosol] + Butanoyl-CoA [cytosol] + H+ [cytosol] + Diphosphate [cytosol]
   Genes: k141_13_41
   MetaNetX MNXR99201

71. Fatty-acid--CoA ligase (isovalerate transport via vectoral Co-A coupling)
   3-Methylbutanoic acid [periplasm] + ATP [cytosol] + CoA [cytosol] + H+ [periplasm] -> AMP [cytosol] + H+ [cytosol] + Isovaleryl-CoA [cytosol] + Diphosphate [cytosol]
   Genes: k141_13_41
   MetaNetX MNXR99202

72. Fatty-acid--CoA ligase (pentanoate / valerate transport via vectoral Co-A coupling)
   ATP [cytosol] + CoA [cytosol] + H+ [periplasm] + Pentanoate [periplasm] -> AMP [cytosol] + H+ [cytosol] + Diphosphate [cytosol] + Pentanoyl-CoA [cytosol]
   Genes: k141_13_41 or k141_4_366 or k141_62_408
   MetaNetX MNXR99203

73. Formaldehyde transport via diffusion (periplasm)
   Formaldehyde [periplasm] <-> Formaldehyde [cytosol]
   Genes: none (spontaneous)
   MetaNetX MNXR99238

74. Iron (III) transport via ABC system (GTP) (periplasm)
   Iron (Fe3+) [periplasm] + GTP [cytosol] + H2O [cytosol] -> Iron (Fe3+) [cytosol] + GDP [cytosol] + H+ [cytosol] + Phosphate [cytosol]
   Genes: k141_113_149
   MetaNetX MNXR99513

75. Enterochelin transport2 via ABC system periplasm
   ATP [cytosol] + Enterochelin [cytosol] + H2O [cytosol] -> ADP [cytosol] + Enterochelin [periplasm] + H+ [cytosol] + Phosphate [cytosol]
   Genes: k141_62_45
   MetaNetX MNXR99542

76. Fructose transport via PEP:Pyr PTS (f6p generating) (periplasm)
   D-Fructose [periplasm] + Phosphoenolpyruvate [cytosol] -> D-Fructose 6-phosphate [cytosol] + Pyruvate [cytosol]
   Genes: k141_69_255
   MetaNetX MNXR99662

77. D-fructose transport via PEP:Pyr PTS (periplasm)
   D-Fructose [periplasm] + Phosphoenolpyruvate [cytosol] -> D-Fructose 1-phosphate [cytosol] + Pyruvate [cytosol]
   Genes: k141_69_255
   MetaNetX MNXR99661

78. L-fucose transport via proton symport (periplasm)
   L-Fucose [periplasm] + H+ [periplasm] -> L-Fucose [cytosol] + H+ [cytosol]
   Genes: k141_62_236
   MetaNetX MNXR99703

79. Fumarate transport via proton symport (3 H) (periplasm)
   Fumarate [periplasm] + 3 H+ [periplasm] -> Fumarate [cytosol] + 3 H+ [cytosol]
   Genes: k141_4_411
   MetaNetX MNXR99712

80. D-galactarte transport via proton symport, reversible (periplasm)
   D-Galactarate [periplasm] + H+ [periplasm] -> D-Galactarate [cytosol] + H+ [cytosol]
   Genes: k141_13_69 or k141_41_137
   MetaNetX MNXR99962

81. D-galactose transport via ABC system (periplasm), EC 3.6.3.17
   ATP [cytosol] + D-Galactose [periplasm] + H2O [cytosol] -> ADP [cytosol] + D-Galactose [cytosol] + H+ [cytosol] + Phosphate [cytosol]
   Genes: k141_69_158
   MetaNetX MNXR100023

82. D-galactose transport in via proton symport (periplasm)
   D-Galactose [periplasm] + H+ [periplasm] -> D-Galactose [cytosol] + H+ [cytosol]
   Genes: k141_24_99 or k141_93_111
   Rhea 29019, 29020; MetaNetX MNXR100026

83. D-glucuronate transport via proton symport, reversible (periplasm)
   D-Glucuronate [periplasm] + H+ [periplasm] -> D-Glucuronate [cytosol] + H+ [cytosol]
   Genes: k141_28_51
   Rhea 28955, 28956; MetaNetX MNXR100234

84. D-glucose transport via PEP:Pyr PTS (periplasm)
   D-Glucose [periplasm] + Phosphoenolpyruvate [cytosol] -> D-Glucose 6-phosphate [cytosol] + Pyruvate [cytosol]
   Genes: k141_69_255
   MetaNetX MNXR100237

85. D-glucose transport in via proton symport (periplasm)
   D-Glucose [periplasm] + H+ [periplasm] -> D-Glucose [cytosol] + H+ [cytosol]
   Genes: k141_106_143 or k141_24_99 or k141_93_111
   MetaNetX MNXR100238

86. L-glutamine transport via ABC system (periplasm), EC 3.6.3.21
   ATP [cytosol] + L-Glutamine [periplasm] + H2O [cytosol] -> ADP [cytosol] + L-Glutamine [cytosol] + H+ [cytosol] + Phosphate [cytosol]
   Genes: k141_62_288
   Rhea 29895, 29896; MetaNetX MNXR100258

87. 4-aminobutyrate/glutamate antiport (periplasm)
   4-Aminobutanoate [cytosol] + L-Glutamate [periplasm] <-> 4-Aminobutanoate [periplasm] + L-Glutamate [cytosol]
   Genes: k141_67_5
   Rhea 28919, 28920; MetaNetX MNXR100276

88. Glutarate reversible transport via symport  periplasm
   Glutarate [periplasm] + H+ [periplasm] -> Glutarate [cytosol] + H+ [cytosol]

89. L-glutamate transport via ABC system (periplasm), EC 3.6.3.21
   ATP [cytosol] + L-Glutamate [periplasm] + H2O [cytosol] -> ADP [cytosol] + L-Glutamate [cytosol] + H+ [cytosol] + Phosphate [cytosol]
   Genes: k141_107_61 or k141_28_304 or k141_41_21
   Rhea 29035, 29036; MetaNetX MNXR100299

90. L-glutamate transport via proton symport, reversible (periplasm)
   L-Glutamate [periplasm] + H+ [periplasm] -> L-Glutamate [cytosol] + H+ [cytosol]
   Genes: k141_103_349
   MetaNetX MNXR100300

91. Glyceraldehyde facilitated diffusion (periplasm)
   D-Glyceraldehyde [periplasm] <-> D-Glyceraldehyde [cytosol]
   Genes: k141_13_58
   MetaNetX MNXR100311

92. Glycerol-3-phosphate : phosphate antiporter (periplasm)
   Glycerol 3-phosphate [periplasm] + Phosphate [cytosol] -> Glycerol 3-phosphate [cytosol] + Phosphate [periplasm]
   Genes: k141_62_320
   Rhea 29015, 29016; MetaNetX MNXR100321

93. Glycolate transport via proton symport, reversible (periplasm)
   Glycolate [periplasm] + H+ [periplasm] -> Glycolate [cytosol] + H+ [cytosol]
   Genes: k141_41_108
   Rhea 29411, 29412; MetaNetX MNXR100334

94. Glycerol transport via channel (periplasm)
   Glycerol [cytosol] <-> Glycerol [periplasm]
   Genes: k141_13_58 (can also be spontaneous)
   Rhea 29675, 29676; MetaNetX MNXR100343

95. Glutathione export via ABC system (cytoplasm to periplasm)
   ATP [cytosol] + Reduced glutathione [cytosol] + H2O [cytosol] -> ADP [cytosol] + Reduced glutathione [periplasm] + H+ [cytosol] + Phosphate [cytosol]
   Genes: k141_62_45 or k141_67_19 or k141_69_61
   Rhea 29787, 29788; MetaNetX MNXR100447

96. Guanine transport in via proton symport (periplasm)
   Guanine [periplasm] + H+ [periplasm] -> Guanine [cytosol] + H+ [cytosol]
   Genes: k141_31_70
   MetaNetX MNXR100466

97. Guanine transport via diffusion (periplasm)
   Guanine [periplasm] <-> Guanine [cytosol]
   Genes: k141_31_70
   MetaNetX MNXR100465

98. H2O transport via diffusion (periplasm)
   H2O [periplasm] <-> H2O [cytosol]
   Genes: k141_13_58 (can also be spontaneous)
   Rhea 29667, 29668; MetaNetX MNXR98641

99. Hydrogen transport diffusion (periplasm)
   Hydrogen [periplasm] <-> Hydrogen [cytosol]
   Genes: (k141_88_33 and k141_88_35) (can also be spontaneous)
   MetaNetX MNXR100495

100. Mercury  Hg2  transport via diffusion  periplasm to cytoplasm
   Mercury charged 2 [periplasm] -> Mercury charged 2 [cytosol]

101. L-histidine transport via ABC system (periplasm), EC 3.6.3.21
   ATP [cytosol] + H2O [cytosol] + L-Histidine [periplasm] -> ADP [cytosol] + H+ [cytosol] + L-Histidine [cytosol] + Phosphate [cytosol]
   Genes: k141_107_61 or k141_24_136
   Rhea 29891, 29892; MetaNetX MNXR100644

102. L-isoleucine transport via ABC system (periplasm)
   ATP [cytosol] + H2O [cytosol] + L-Isoleucine [periplasm] -> ADP [cytosol] + H+ [cytosol] + L-Isoleucine [cytosol] + Phosphate [cytosol]
   Genes: k141_107_61 or k141_113_83 or k141_28_306 or (k141_24_136 and k141_28_306) or (k141_28_306 and k141_69_158)
   Rhea 29819, 29820; MetaNetX MNXR100821

103. Indole transport via proton symport, irreversible (periplasm)
   H+ [periplasm] + Indole [periplasm] -> H+ [cytosol] + Indole [cytosol]
   Genes: k141_84_29 or (k141_106_11 and k141_84_29) or (k141_18_25 and k141_84_29)
   Rhea 29227, 29228; MetaNetX MNXR100835

104. L-alanyl-D-glutamate transport in via proton symport (periplasm)
   L-alanine-D-glutamate [periplasm] + H+ [periplasm] -> L-alanine-D-glutamate [cytosol] + H+ [cytosol]
   Genes: k141_60_60
   Rhea 35123, 35124; MetaNetX MNXR101004

105. L-alanyl-L-glutamate transport in via proton symport (periplasm)
   L-alanine-L-glutamate [periplasm] + H+ [periplasm] -> L-alanine-L-glutamate [cytosol] + H+ [cytosol]
   Genes: k141_60_60
   Rhea 35131, 35132; MetaNetX MNXR101006

106. Lactose transport via proton aniport (periplasm)
   H+ [periplasm] + Lactose [cytosol] -> H+ [cytosol] + Lactose [periplasm]
   Genes: k141_78_168
   Rhea 28863, 28864; MetaNetX MNXR101026

107. L-leucine transport via ABC system (periplasm)
   ATP [cytosol] + H2O [cytosol] + L-Leucine [periplasm] -> ADP [cytosol] + H+ [cytosol] + L-Leucine [cytosol] + Phosphate [cytosol]
   Genes: k141_107_61 or k141_113_83 or k141_24_136 or k141_28_306 or (k141_24_136 and k141_28_306) or (k141_28_306 and k141_69_158)
   Rhea 29807, 29808; MetaNetX MNXR101054

108. L-Lyxose transport via proton symport (periplasm)
   H+ [periplasm] + L-Lyxose [periplasm] -> H+ [cytosol] + L-Lyxose [cytosol]
   Genes: k141_62_418
   MetaNetX MNXR101271

109. L-lactate reversible transport via proton symport (periplasm)
   H+ [periplasm] + L-Lactate [periplasm] -> H+ [cytosol] + L-Lactate [cytosol]
   Genes: k141_41_108
   Rhea 29415, 29416; MetaNetX MNXR101277

110. Maltohexaose transport via ABC system (periplasm)
   ATP [cytosol] + H2O [cytosol] + Maltohexaose [periplasm] -> ADP [cytosol] + H+ [cytosol] + Maltohexaose [cytosol] + Phosphate [cytosol]
   Genes: k141_41_158 or k141_44_19
   MetaNetX MNXR101353

111. Maltose transport via ABC system (periplasm), EC 3.6.3.19
   ATP [cytosol] + H2O [cytosol] + Maltose [periplasm] -> ADP [cytosol] + H+ [cytosol] + Maltose [cytosol] + Phosphate [cytosol]
   Genes: k141_41_158 or k141_44_19
   Rhea 22132, 22133; MetaNetX MNXR101362

112. Maltose transport via PEP:Pyr PTS (periplasm)
   Maltose [periplasm] + Phosphoenolpyruvate [cytosol] -> Maltose 6'-phosphate [cytosol] + Pyruvate [cytosol]
   Genes: k141_69_255
   MetaNetX MNXR101363

113. Malate transport via proton symport (3 H) (periplasm)
   3 H+ [periplasm] + L-Malate [periplasm] -> 3 H+ [cytosol] + L-Malate [cytosol]
   Genes: k141_4_411
   MetaNetX MNXR101371

114. D-mannose transport via PEP:Pyr PTS (periplasm)
   D-Mannose [periplasm] + Phosphoenolpyruvate [cytosol] -> D-Mannose 6-phosphate [cytosol] + Pyruvate [cytosol]
   Genes: k141_69_255
   MetaNetX MNXR101401

115. Methanol reversible transport via diffusion (periplasm)
   Methanol [periplasm] <-> Methanol [cytosol]
   Genes: none (spontaneous)
   Rhea 34871, 34872; MetaNetX MNXR101464

116. 1-O-methyl-Beta-D-glucuronate transport via proton symport (periplasm)
   H+ [periplasm] + 1-O-methyl-Beta-D-glucuronate [periplasm] -> H+ [cytosol] + 1-O-methyl-Beta-D-glucuronate [cytosol]
   Genes: k141_4_165

117. L-methionine transport via ABC system (periplasm)
   ATP [cytosol] + H2O [cytosol] + L-Methionine [periplasm] -> ADP [cytosol] + H+ [cytosol] + L-Methionine [cytosol] + Phosphate [cytosol]
   Genes: k141_107_61 or k141_69_293 or (k141_41_144 and k141_69_12) or (k141_69_12 and k141_69_293)
   Rhea 29779, 29780; MetaNetX MNXR101489

118. Magnesium transport in via proton symport (periplasm)
   H+ [periplasm] + Magnesium [periplasm] -> H+ [cytosol] + Magnesium [cytosol]
   Genes: k141_13_20
   MetaNetX MNXR101553

119. Passive diffusion
   M-Xylene [periplasm] <-> M-Xylene [cytosol]
   MetaNetX MNXR101794

Subsystem: Transport, Inner Membrane